Purine metabolism in Thiobacillus denitrificans ATCC 25259
Subsystem of Seed292415_3_SEED_model (MedicineAndTheMicrobiome/AnalysisTools), a genome-scale metabolic model of Thiobacillus denitrificans ATCC 25259. It holds 48 reactions and 38 genes.
The model file names no subsystems; reactions are grouped by the subsystem or pathway that their identifiers have in BiGG, VMH, KEGG or MetaCyc, so a group may be only a fragment of its pathway.

1. ATP pyrophosphate-lyase (cyclizing) (rxn00065_c0), EC 4.6.1.1
   ATP -> cAMP + PPi  (cytosol)
   Genes: 0000000.0.peg.636 or 0000000.0.peg.724 or 0000000.0.peg.1086

2. rxn04456 (rxn04456_c0), EC 4.1.1.-
   H+ + 5-Hydroxy-2-oxo-4-ureido-2,5-dihydro-1H-imidazole-5-carboxylate -> Allantoin + CO2  (cytosol)
   Genes: 0000000.0.peg.0

3. rxn04457 (rxn04457_c0)
   H+ + 5-Hydroxy-2-oxo-4-ureido-2,5-dihydro-1H-imidazole-5-carboxylate -> CO2 + (R)-Allantoin  (cytosol)
   Genes: 0000000.0.peg.0

4. ATP phosphohydrolase (protein-secreting) (rxn00062_c0), EC 3.6.3.50
   ATP + H2O -> H+ + Phosphate + ADP  (cytosol)
   Genes: 0000000.0.peg.0

5. GMP:pyrophosphate phosphoribosyltransferase (rxn00915_c0), EC 2.4.2.7
   Guanine + PRPP -> GMP + PPi  (cytosol)
   Genes: 0000000.0.peg.41

6. ATP:(d)GMP phosphotransferase (rxn00239_c0), EC 2.7.4.8
   ATP + GMP <-> ADP + GDP  (cytosol)
   Genes: 0000000.0.peg.1636 or 0000000.0.peg.33

7. Guanosine 5'-monophosphate phosphohydrolase (rxn00913_c0), EC 3.1.3.5
   GMP + H2O -> H+ + Phosphate + Guanosine  (cytosol)
   Genes: 0000000.0.peg.1306 or 0000000.0.peg.1325 or 0000000.0.peg.1621 or 0000000.0.peg.686

8. 1-(5-Phospho-D-ribosyl)-5-amino-4-imidazolecarboxylate carboxy-lyase (rxn02938_c0), EC 4.1.1.21
   5'-Phosphoribosyl-4-carboxy-5-aminoimidazole + H+ -> CO2 + AIR  (cytosol)
   Genes: 0000000.0.peg.2734 and 0000000.0.peg.2735

9. 2-(Formamido)-N1-(5-phosphoribosyl)acetamidine cyclo-ligase (rxn02937_c0), EC 6.3.3.1
   ATP + 5'-Phosphoribosylformylglycinamidine <-> H+ + Phosphate + ADP + AIR  (cytosol)
   Genes: 0000000.0.peg.2740

10. ATP:nucleoside-diphosphate phosphatransferase (rxn00237_c0), EC 2.7.4.6
   ATP + GDP <-> GTP + ADP  (cytosol)
   Genes: 0000000.0.peg.392

11. ATP:AMP phosphotransferase (rxn00097_c0), EC 2.7.4.3
   AMP + ATP <-> 2 ADP  (cytosol)
   Genes: 0000000.0.peg.1504

12. Adenosine 5'-monophosphate phosphohydrolase (rxn00132_c0), EC 3.1.3.5
   AMP + H2O -> H+ + Adenosine + Phosphate  (cytosol)
   Genes: 0000000.0.peg.1306 or 0000000.0.peg.1325 or 0000000.0.peg.1621 or 0000000.0.peg.686

13. XMP:pyrophosphate phosphoribosyltransferase (rxn01544_c0), EC 2.4.2.22
   XAN + PRPP -> XMP + PPi  (cytosol)
   Genes: 0000000.0.peg.41

14. Xanthosine 5'-phosphate phosphohydrolase (rxn01961_c0), EC 3.1.3.5
   H2O + XMP -> H+ + Xanthosine + Phosphate  (cytosol)
   Genes: 0000000.0.peg.1306 or 0000000.0.peg.1325 or 0000000.0.peg.1621 or 0000000.0.peg.686

15. IMP:NAD+ oxidoreductase (rxn00834_c0), EC 1.1.1.205
   IMP + H2O + NAD <-> H+ + XMP + NADH  (cytosol)
   Genes: 0000000.0.peg.1849 or 0000000.0.peg.1940

16. Xanthosine-5'-phosphate:L-glutamine amido-ligase (AMP-forming) (rxn00917_c0), EC 6.3.5.2
   ATP + XMP + H2O + L-Glutamine -> H+ + AMP + GMP + PPi + L-Glutamate  (cytosol)
   Genes: 0000000.0.peg.1848

17. IMP:pyrophosphate phosphoribosyltransferase (rxn00836_c0), EC 2.4.2.8
   HYXN + PRPP -> IMP + PPi  (cytosol)
   Genes: 0000000.0.peg.41

18. Inosine 5'-monophosphate phosphohydrolase (rxn00831_c0), EC 3.1.3.5
   IMP + H2O -> Inosine + H+ + Phosphate  (cytosol)
   Genes: 0000000.0.peg.1306 or 0000000.0.peg.1325 or 0000000.0.peg.1621 or 0000000.0.peg.686

19. IMP 1,2-hydrolase (decyclizing) (rxn00832_c0), EC 3.5.4.10
   IMP + H2O <-> FAICAR  (cytosol)
   Genes: 0000000.0.peg.2531

20. 10-Formyltetrahydrofolate:5'-phosphoribosyl-5-amino-4- (rxn03137_c0), EC 2.1.2.3
   10-Formyltetrahydrofolate + AICAR <-> Tetrahydrofolate + FAICAR  (cytosol)
   Genes: 0000000.0.peg.2531

21. 10-Formyltetrahydrofolate:5'-phosphoribosylglycinamide (rxn03004_c0), EC 2.1.2.2
   10-Formyltetrahydrofolate + GAR <-> H+ + Tetrahydrofolate + N-Formyl-GAR  (cytosol)
   Genes: 0000000.0.peg.2739

22. 5'-Phosphoribosylformylglycinamide:L-glutamine amido-ligase (rxn03084_c0), EC 6.3.5.3
   ATP + H2O + L-Glutamine + N-Formyl-GAR -> H+ + 5'-Phosphoribosylformylglycinamidine + Phosphate + L-Glutamate + ADP  (cytosol)
   Genes: 0000000.0.peg.515

23. IMP:L-aspartate ligase (GDP-forming) (rxn00838_c0), EC 6.3.4.4
   IMP + L-Aspartate + GTP -> 2 H+ + Phosphate + Adenylosuccinate + GDP  (cytosol)
   Genes: 0000000.0.peg.451

24. N6-(1,2-Dicarboxyethyl)AMP AMP-lyase (rxn00800_c0), EC 4.3.2.2
   Adenylosuccinate <-> AMP + Fumarate  (cytosol)
   Genes: 0000000.0.peg.202

25. 1-(5'-Phosphoribosyl)-5-amino-4-(N-succinocarboxamide)-imidazole (rxn03136_c0), EC 4.3.2.2
   SAICAR <-> AICAR + Fumarate  (cytosol)
   Genes: 0000000.0.peg.202

26. P1,P4-Bis(5'-nucleosyl)-tetraphosphate nucleotidebisphosphohydrolase (rxn00095_c0), EC 3.6.1.41
   H2O + AppppA -> 2 ADP  (cytosol)
   Genes: 0000000.0.peg.78

27. 1-(5-Phosphoribosyl)-5-amino-4-carboxyimidazole:L-aspartate ligase (rxn03147_c0), EC 6.3.2.6
   5'-Phosphoribosyl-4-carboxy-5-aminoimidazole + ATP + L-Aspartate -> 2 H+ + Phosphate + ADP + SAICAR  (cytosol)
   Genes: 0000000.0.peg.2741

28. ATP:sulfate adenylyltransferase (rxn00379_c0), EC 2.7.7.4
   H+ + ATP + Sulfate <-> APS + PPi  (cytosol)
   Genes: 0000000.0.peg.197 or 0000000.0.peg.343

29. ATP:adenylylsulfate 3'-phosphotransferase (rxn00361_c0), EC 2.7.1.25
   ATP + APS <-> 3-phosphoadenylylsulfate + ADP  (cytosol)
   Genes: 0000000.0.peg.197

30. 5-Phosphoribosylamine:pyrophosphate phosphoribosyltransferase (rxn00790_c0), EC 2.4.2.14
   H2O + L-Glutamine + PRPP -> 5-Phosphoribosylamine + PPi + L-Glutamate  (cytosol)
   Genes: 0000000.0.peg.2005

31. 5-Phospho-D-ribosylamine:glycine ligase (ADP-forming) (rxn02895_c0), EC 6.3.4.13
   ATP + 5-Phosphoribosylamine + Glycine -> H+ + GAR + Phosphate + ADP  (cytosol)
   Genes: 0000000.0.peg.2532

32. Ribonucleotide reductase: ATP (rxn05232_c0), EC 1.17.4.2
   ATP + trdrd -> trdox + H2O + dATP  (cytosol)
   Genes: 0000000.0.peg.1706

33. ATP:nucleoside-diphosphate phosphatransferase (rxn00839_c0), EC 2.7.4.6
   ATP + dADP <-> dATP + ADP  (cytosol)
   Genes: 0000000.0.peg.392

34. Ribonucleotide reductase: ADP (rxn05231_c0), EC 1.17.4.1
   trdrd + ADP -> trdox + H2O + dADP  (cytosol)
   Genes: 0000000.0.peg.2073 and 0000000.0.peg.2074

35. ATP:AMP phosphotransferase (rxn01127_c0), EC 2.7.4.3
   dAMP + ATP <-> dADP + ADP  (cytosol)
   Genes: 0000000.0.peg.1504

36. Guanosine-3',5'-bis(diphosphate) 3'-pyrophosphohydrolase (rxn00242_c0), EC 3.1.7.2
   Guanosine 3',5'-bis(diphosphate) + H2O -> PPi + GDP  (cytosol)
   Genes: 0000000.0.peg.31

37. Ribonucleotide reductase: GTP (rxn05234_c0), EC 1.17.4.2
   GTP + trdrd -> dGTP + trdox + H2O  (cytosol)
   Genes: 0000000.0.peg.1706

38. ATP:nucleoside-diphosphate phosphatransferase (rxn01353_c0), EC 2.7.4.6
   ATP + dGDP <-> dGTP + ADP  (cytosol)
   Genes: 0000000.0.peg.392

39. dGTP triphosphohydrolase (rxn01352_c0), EC 3.1.5.1
   dGTP + H2O <-> H+ + Deoxyguanosine + Triphosphate  (cytosol)
   Genes: 0000000.0.peg.548

40. ATP:deoxyguanosine 5'-phosphotransferase (rxn01444_c0), EC 2.7.1.113
   ATP + Deoxyguanosine <-> dGMP + ADP  (cytosol)
   Genes: 0000000.0.peg.2192

41. ATP:(d)GMP phosphotransferase (rxn01509_c0), EC 2.7.4.8
   dGMP + ATP <-> dGDP + ADP  (cytosol)
   Genes: 0000000.0.peg.1636 or 0000000.0.peg.33

42. 2'-Deoxyguanosine 5'-monophosphate phosphohydrolase (rxn01445_c0), EC 3.1.3.5
   dGMP + H2O -> H+ + Phosphate + Deoxyguanosine  (cytosol)
   Genes: 0000000.0.peg.1306 or 0000000.0.peg.1325 or 0000000.0.peg.1621 or 0000000.0.peg.686

43. ATP:nucleoside-diphosphate phosphatransferase (rxn00515_c0), EC 2.7.4.6
   ATP + IDP <-> ITP + ADP  (cytosol)
   Genes: 0000000.0.peg.392

44. ATP:GTP 3'-pyrophosphotransferase (rxn00303_c0), EC 2.7.6.5
   ATP + GTP <-> AMP + Guanosine 5'-triphosphate,3'-diphosphate  (cytosol)
   Genes: 0000000.0.peg.1855 or 0000000.0.peg.31

45. ADPribose ribophosphohydrolase (rxn00775_c0), EC 3.6.1.13
   H2O + ADPribose -> AMP + ribose-5-phosphate  (cytosol)
   Genes: 0000000.0.peg.260

46. Ribonucleotide reductase: GDP (rxn05233_c0), EC 1.17.4.1
   trdrd + GDP -> trdox + H2O + dGDP  (cytosol)
   Genes: 0000000.0.peg.2073 and 0000000.0.peg.2074

47. ATP:deoxyadenosine 5'-phosphotransferase (rxn01508_c0), EC 2.7.1.76
   Deoxyadenosine + ATP <-> dAMP + ADP  (cytosol)
   Genes: 0000000.0.peg.2192

48. 2'-Deoxyadenosine 5'-monophosphate phosphohydrolase (rxn01507_c0), EC 3.1.3.5
   dAMP + H2O -> Deoxyadenosine + H+ + Phosphate  (cytosol)
   Genes: 0000000.0.peg.1306 or 0000000.0.peg.1325 or 0000000.0.peg.1621 or 0000000.0.peg.686